One subsystem of KBase model GCF_000092245.1, a genome-scale metabolic model of Arcobacter nitrofigilis DSM 7299: 3 reactions and 3 genes.
The model file names no subsystems; reactions are grouped by the subsystem or pathway that their identifiers have in BiGG, VMH, KEGG or MetaCyc, so a group may be only a fragment of its pathway.

1. UDP-N-acetylmuramate:L-alanine ligase (ADP-forming), EC 6.3.2.8
   ATP + L-Alanine + UDP-MurNAc => ADP + Phosphate + H+ + UDP-N-acetylmuramoyl-L-alanine  (cytosol)
   Genes: ARNIT_RS14290

2. UDP-N-acetylmuramoyl-L-alanine:D-glutamate ligase(ADP-forming), EC 6.3.2.9
   ATP + D-Glutamate + UDP-N-acetylmuramoyl-L-alanine => ADP + Phosphate + H+ + UDP-N-acetylmuramoyl-L-alanyl-D-glutamate  (cytosol)
   Genes: ARNIT_RS13150

3. glutamate racemase, EC 5.1.1.3
   L-Glutamate <=> D-Glutamate  (cytosol)
   Genes: ARNIT_RS13755

Genes: ARNIT_RS14290, ARNIT_RS13150, ARNIT_RS13755

Subsystem: D-Glutamine and D-glutamate metabolism